One subsystem of Helicobacter_pylori_26695_SEED_model (dengxiao01/model_contorl), a genome-scale metabolic model of Helicobacter pylori 26695: 3 reactions and 5 genes.
The model file names no subsystems; reactions are grouped by the subsystem or pathway that their identifiers have in BiGG, VMH, KEGG or MetaCyc, so a group may be only a fragment of its pathway.

reaction | equation | compartment | EC | gene rule | PMID
mnxr154367c3 | cis-aconitate + H2O <=> citrate | cytoplasm | 4.2.1.3, 4.2.1.4 | peg.770 | -
mnxr188596c3 | succinyl-CoA + CO2 + a reduced ferredoxin [iron-sulfur] cluster <=> an oxidized ferredoxin [iron-sulfur] cluster + 2-oxoglutarate + CoA | cytoplasm | 1.2.7.3 | peg.581 and peg.582 and peg.583 and peg.584 | -
mnxr191427c3 | cis-aconitate + H2O <=> isocitrate(3-) | cytoplasm | 4.2.1.3 | peg.770 | -

Subsystem: TCA cycle